ModelinRefCondition_dtmp (SystemsBioinformatics/cbmpy): Transport
Organism: an organism or community that the file does not name
35 reactions.
The model file names no subsystems; reactions are grouped by the subsystem or pathway that their identifiers have in BiGG, VMH, KEGG or MetaCyc, so a group may be only a fragment of its pathway.

1. ETOHtpp
   Ethanol [periplasm] <-> Ethanol [cytosol]

2. D-fructose transport in via proton symport (periplasm) (FRUt3)
   H+ [periplasm] + D-Fructose [periplasm] -> H+ [cytosol] + D-Fructose [cytosol]

3. sucrose ABC transporter (periplasm) (SUCRabcpp_syn)
   ATP [cytosol] + H2O [cytosol] + Sucrose [periplasm] -> ADP [cytosol] + H+ [cytosol] + Phosphate [cytosol] + Sucrose [cytosol]

4. pyruvate transport via diffusion (periplasm to cytosol) (PYRtpp)
   H+ [periplasm] + Pyruvate [periplasm] <-> H+ [cytosol] + Pyruvate [cytosol]

5. spermidine transport in via proton symport (SPMDt2pp)
   H+ [periplasm] + Spermidine [periplasm] -> H+ [cytosol] + Spermidine [cytosol]

6. alpha-ketoglutarate transport via diffusion (periplasm to cytosol) (AKGtpp)
   H+ [periplasm] + 2-Oxoglutarate [periplasm] <-> H+ [cytosol] + 2-Oxoglutarate [cytosol]

7. Cobalt (Co+2) ABC transporter (periplasm) (COBALT2abcpp_syn)
   ATP [cytosol] + H2O [cytosol] + Co2+ [periplasm] -> ADP [cytosol] + H+ [cytosol] + Phosphate [cytosol] + Co2+ [cytosol]

8. ARGDH
   H2O [cytosol] + L-Arginine [cytosol] + FAD [cytosol] -> Ammonium [cytosol] + 5-Guanidino-2-oxopentanoate [cytosol] + FADH2 [extracellular space]

9. Photon transport ext (PHOtex)
   Photon [extracellular space] <-> Photon [periplasm]

10. Photon transport pp (PHOtpp)
   Photon [periplasm] <-> Photon [cytosol]

11. Copper (Cu+2) ABC transporter (periplasm) (CU2abcpp_syn)
   ATP [cytosol] + H2O [cytosol] + Cu2+ [periplasm] -> ADP [cytosol] + H+ [cytosol] + Phosphate [cytosol] + Cu2+ [cytosol]

12. Copper (Cu+2) ABC transporter (periplasm) (CU2abcu_syn), EC 3.6.3, 3.6.3.4
   ATP [cytosol] + H2O [cytosol] + Cu2+ [cytosol] -> ADP [cytosol] + H+ [cytosol] + Phosphate [cytosol] + Cu2+ [thylakoid lumen]

13. Active co2 transporter facilitator (tilacoide) (NDH1_3u)
   3 H+ [cytosol] + H2O [cytosol] + NADPH [cytosol] + Plastoquinone [thylakoid lumen] + CO2 [periplasm] -> NADP+ [cytosol] + Bicarbonate [cytosol] + 3 H+ [thylakoid lumen] + Plastoquinol [thylakoid lumen]

14. succinate transport via diffusion (periplasm to cytosol) (SUCCtpp)
   H+ [periplasm] + Succinate [periplasm] <-> H+ [cytosol] + Succinate [cytosol]

15. SUCD2pp
   Plastoquinone [periplasm] + FADH2 [extracellular space] -> Plastoquinol [periplasm] + FAD [cytosol]

16. glycine transport via ABC system (GLYabcpp)
   ATP [cytosol] + H2O [cytosol] + Glycine [periplasm] -> ADP [cytosol] + H+ [cytosol] + Phosphate [cytosol] + Glycine [cytosol]

17. Glucosylglycerol transport via diffusion (extracellular to periplasm) (GLCGLYCtex)
   2-(beta-D-Glucosyl)-sn-glycerol [extracellular space] <-> 2-(beta-D-Glucosyl)-sn-glycerol [periplasm]

18. Glucosylglycerol ABC transporter (periplasm) (GLCGLYCabcpp_syn)
   ATP [cytosol] + H2O [cytosol] + 2-(beta-D-Glucosyl)-sn-glycerol [periplasm] -> ADP [cytosol] + H+ [cytosol] + Phosphate [cytosol] + 2-(beta-D-Glucosyl)-sn-glycerol [cytosol]

19. pyruvate transport via diffusion (periplasm to cytosol) (CITtpp)
   H+ [periplasm] + Citrate [periplasm] <-> H+ [cytosol] + Citrate [cytosol]

20. SUCD2u
   Plastoquinone [thylakoid lumen] + FADH2 [extracellular space] -> Plastoquinol [thylakoid lumen] + FAD [cytosol]

21. Ni (Ni+2) transport via diffusion (extracellular to periplasm) (Ni2tex)
   nickel [extracellular space] <-> nickel [periplasm]

22. Nickle (Ni+2) ABC transporter (periplasm) (NI2abcpp_syn)
   ATP [cytosol] + H2O [cytosol] + nickel [periplasm] -> ADP [cytosol] + H+ [cytosol] + Phosphate [cytosol] + nickel [cytosol]

23. L-serine transport via ABC system (periplasm) (SERabcpp)
   ATP [cytosol] + H2O [cytosol] + L-Serine [periplasm] -> ADP [cytosol] + H+ [cytosol] + Phosphate [cytosol] + L-Serine [cytosol]

24. NDH2_pp
   H+ [cytosol] + NADH [cytosol] + Plastoquinone [periplasm] -> NAD+ [cytosol] + Plastoquinol [periplasm]

25. Malate transport via diffusion (periplasm to cytosol) (MALtpp)
   H+ [periplasm] + L-Malate [periplasm] <-> H+ [cytosol] + L-Malate [cytosol]

26. Potasium transport via diffusion (extracellular to periplasm) (Kex)
   potassium [extracellular space] <-> potassium [periplasm]

27. Potasium ireversible transport (periplasm) (Ktpp)
   H+ [periplasm] + potassium [periplasm] -> H+ [cytosol] + potassium [cytosol]

28. TRAP system glutamate simport (periplasm) (GLUttrappp)
   H+ [periplasm] + L-Glutamate [periplasm] -> H+ [cytosol] + L-Glutamate [cytosol]

29. fumarate transport via diffusion (periplasm to cytosol) (FUMtpp)
   H+ [periplasm] + Fumarate [periplasm] <-> H+ [cytosol] + Fumarate [cytosol]

30. Active co2 transporter facilitator (periplasm) (NDH1_4pp)
   3 H+ [cytosol] + H2O [cytosol] + NADPH [cytosol] + Plastoquinone [periplasm] + CO2 [periplasm] -> NADP+ [cytosol] + Bicarbonate [cytosol] + 3 H+ [periplasm] + Plastoquinol [periplasm]

31. O2 transport (diffusion), pp (O2tc)
   O2 [periplasm] <-> O2 [cytosol]

32. BiomassPept
   Peptidoglycan subunit of Synechocystis sp. PCC8603 [periplasm] + 0.83 ATP [cytosol] + 0.83 H2O [cytosol] -> 0.83 ADP [cytosol] + 0.83 Phosphate [cytosol] + 0.83 H+ [cytosol] + Biomass Peptidoglycan [periplasm]

33. 23DBtex
   butane-2,3-diol [extracellular space] <-> butane-2,3-diol [periplasm]

34. 23DBtpp
   butane-2,3-diol [periplasm] <-> butane-2,3-diol [cytosol]

35. iron (III) transport via ABC system (FE3abc), EC 3.6.3.30
   ATP [cytosol] + H2O [cytosol] + Fe3+ [periplasm] -> ADP [cytosol] + H+ [cytosol] + Phosphate [cytosol] + Fe3+ [cytosol]